filtered-Reactions.tbl (DriesClose/Validation-PaRMMoSaHN): N-acetylglucosamine degradation I
Organism: an organism or community that the file does not name
4 reactions and 2 genes.

1. N-Acetyl-D-glucosamine-6-phosphate amidohydrolase, EC 3.5.1.25, 3.5.1.80
   H2O + N-Acetyl-D-glucosamine 6-phosphate → Acetate + D-Glucosamine phosphate  (cytosol)
   Genes: BPNJPA_10840

2. N-Acetyl-D-galactosamine 6-phosphate amidohydrolase, EC 3.5.1.25, 3.5.1.80
   H2O + N-Acetyl-D-galactosamine 6-phosphate ⇌ Acetate + D-Galactosamine 6-phosphate  (cytosol)
   Genes: BPNJPA_10840

3. D-glucosamine-6-phosphate aminohydrolase (ketol isomerizing), EC 3.5.99.6, 5.3.1.10
   H2O + D-Glucosamine phosphate → NH3 + D-fructose-6-phosphate  (cytosol)
   Genes: BPNJPA_03075

4. D-glucosamine-6-phosphate aminohydrolase (ketol isomerizing), EC 3.5.99.6, 5.3.1.10
   H2O + D-Glucosamine phosphate → NH3 + 6-O-phosphonato-beta-D-fructofuranose  (cytosol)
   Genes: BPNJPA_03075

Genes: BPNJPA_03075, BPNJPA_10840